Flavonoid, isoflavonoid, and polyphenol metabolism in Acinetobacter haemolyticus TG19599
Subsystem of AGORA2 Acinetobacter haemolyticus TG19599, a genome-scale metabolic model of Acinetobacter haemolyticus TG19599, version 2.01. It holds 23 reactions and 21 genes.

- S-Adenosyl-L-methionine + zymosterol <=> S-Adenosyl-L-homocysteine + Fecosterol + proton in the cytosol. S-Adenosyl-L-methionine:zymosterol C-methyltransferase, encoded by WP_005083621.1 or B793_RS0109650.
- S-Adenosyl-L-methionine + Cycloartenol <=> 24-Methylenecycloartanol + S-Adenosyl-L-homocysteine + proton in the cytosol. S-Adenosyl-L-methionine: Cycloartenol Methyltransferase, encoded by B793_RS0109650 or WP_005083621.1.
- Protein N6,N6-dimethyl-L-lysine + S-Adenosyl-L-methionine <=> Protein N6,N6,N6-trimethyl-L-lysine + S-Adenosyl-L-homocysteine in the cytosol. S-Adenosyl-L-methionine:cytochrome-c-L-lysine N6-methyltransferase, encoded by B793_RS0107775.
- S-Adenosyl-L-methionine + Calmodulin L-lysine <=> S-Adenosyl-L-homocysteine + Calmodulin N6-methyl-L-lysine + proton in the cytosol. S-Adenosyl-L-methionine:calmodulin-L-lysine N6-methyltransferase, encoded by B793_RS0107775.
- 16-Methoxy-2,3-dihydro-3-hydroxytabersonine + S-Adenosyl-L-methionine <=> S-Adenosyl-L-homocysteine + Deacetoxyvindoline + proton in the cytosol. S-adenosyl-L-methionine:16-methoxy-2,3-dihydro-3-hydroxytabersonine N-methyltransferase, encoded by panB [WP_004637954.1] or B793_RS0100630.
- S-Adenosyl-L-methionine + Apigenin <=> Acacetin + S-Adenosyl-L-homocysteine + proton in the cytosol. S-Adenosyl-L-methionine:5,7,4-trihydroxyflavone 4-O-methyltransferase, encoded by WP_026057288.1.
- 4-coumaroyl-CoA(4-) + 4 proton + 3 Malonyl-CoA + Nicotinamide adenine dinucleotide phosphate - reduced <=> 3 Carbon dioxide + 4 Coenzyme A + Water + Isoliquiritigenin + Nicotinamide adenine dinucleotide phosphate in the cytosol. malonyl-CoA:4-coumaroyl-CoA malonyltransferase (cyclizing, reducing), encoded by WP_005082513.1.
- Deoxylimonate + Water <=> Deoxylimononic acid D-ring-lactone + proton in the cytosol. Deoxylimonate A-ring-lactonohydrolase, encoded by B793_RS0107180 or B793_RS0106380 or B793_RS0101685 or B793_RS0114095.
- Flavonol 3-O-D-glucoside + Malonyl-CoA <=> Coenzyme A + Flavonol 3-O-(6-O-malonyl-beta-D-glucoside) in the cytosol. Malonyl-CoA:flavonol-3-O-beta-D-glucoside malonyltransferase, encoded by WP_005087185.1.
- Isotrifoliin + Malonyl-CoA <=> Coenzyme A + Quercetin 3-O-malonylglucoside in the cytosol. malonyl-CoA:flavonol-3-O-beta-D-glucoside 6-O-malonyltransferase, encoded by WP_005087185.1.
- Caffeoyl-CoA + Pelargonidin 3,5-di-beta-D-glucoside <=> Coenzyme A + proton + Pelargonidin 3-glucoside 5-caffeoylglucoside in the cytosol. hydroxycinnamoyl-CoA:anthocyanidin 3,5-diglucoside 5-O-glucoside-6-O-hydroxycinnamoyltransferase, encoded by B793_RS0113525.
- Caffeoyl-CoA + Delphinidin 3,5-diglucoside <=> Coenzyme A + Delphinidin 3-glucoside 5-caffoyl-glucoside + proton in the cytosol. hydroxycinnamoyl-CoA:anthocyanidin 3,5-diglucoside 5-O-glucoside-6-O-hydroxycinnamoyltransferase, encoded by B793_RS0113525.
- 4-coumaroyl-CoA(4-) + Pelargonidin 3,5-di-beta-D-glucoside <=> Pelargonidin 3-O-beta-D-glucoside 5-O-(6-coumaroyl-beta-D-glucoside) + Coenzyme A in the cytosol. hydroxycinnamoyl-CoA:anthocyanidin 3,5-diglucoside 5-O-glucoside-6-O-hydroxycinnamoyltransferase, encoded by B793_RS0113525.
- 4-coumaroyl-CoA(4-) + Delphinidin 3,5-diglucoside <=> Delphinidin 3-O-beta-D-glucoside 5-O-(6-coumaroyl-beta-D-glucoside) + Coenzyme A in the cytosol. hydroxycinnamoyl-CoA:anthocyanidin 3,5-diglucoside 5-O-glucoside-6-O-hydroxycinnamoyltransferase, encoded by B793_RS0113525.
- Caffeoyl-CoA + Cyanin <=> Cyanidin 3-glucoside 5-caffeoylglucoside + Coenzyme A + proton in the cytosol. hydroxycinnamoyl-CoA:anthocyanidin 3,5-diglucoside 5-O-glucoside-6-O-hydroxycinnamoyltransferase, encoded by B793_RS0113525.
- 4-coumaroyl-CoA(4-) + Cyanin <=> Cyanidin 3-O-beta-D-glucoside 5-O-(6-coumaroyl-beta-D-glucoside) + Coenzyme A in the cytosol. hydroxycinnamoyl-CoA:anthocyanidin 3,5-diglucoside 5-O-glucoside-6-O-hydroxycinnamoyltransferase, encoded by B793_RS0113525.
- Kievitone hydrate <=> Water + Kievitone in the cytosol. Kievitone-hydrate hydro-lyase, encoded by B793_RS0101805.
- anthranilate + Malonyl-CoA <=> Coenzyme A + N-Malonylanthranilate in the cytosol. Malonyl-CoA:anthranilate N-malonyltransferase, encoded by dapD [WP_004640056.1] or B793_RS0105875.
- Nicotinamide adenine dinucleotide + (R)-Mandelate <=> Benzoylformate + proton + Nicotinamide adenine dinucleotide - reduced in the cytosol. (R)-mandelate:NAD+ 2-oxidoreductase, encoded by B793_RS0109505 or WP_005083664.1.
- Water + Nicotinamide adenine dinucleotide + (R)-(+)-Citronellal <=> Citronellate + 2 proton + Nicotinamide adenine dinucleotide - reduced in the cytosol. (R)-(+)-Citronellal:NAD+ Oxidoreductase, encoded by WP_005083664.1 or B793_RS0109505.
- Water + Nicotinamide adenine dinucleotide + (S)-3,7-Dimethyloct-6-enal <=> Citronellate + 2 proton + Nicotinamide adenine dinucleotide - reduced in the cytosol. (S)-(-)-Citronellal:NAD+ Oxidoreductase, encoded by WP_005083664.1 or B793_RS0109505.
- Nicotinamide adenine dinucleotide phosphate + Thiomorpholine 3-carboxylate <=> 3,4-Dehydrothiomorpholine-3-carboxylate + proton + Nicotinamide adenine dinucleotide phosphate - reduced in the cytosol. thiomorpholine-3-carboxylate:NADP+ 5,6-oxidoreductase, encoded by msuE [WP_004641499.1] or B793_RS0104025 or DS737_RS03750 [WP_004640399.1].
- Nicotinamide adenine dinucleotide + Thiomorpholine 3-carboxylate <=> 3,4-Dehydrothiomorpholine-3-carboxylate + proton + Nicotinamide adenine dinucleotide - reduced in the cytosol. thiomorpholine-3-carboxylate:NAD+ 5,6-oxidoreductase, encoded by DS737_RS03750 [WP_004640399.1] or B793_RS0104025 or msuE [WP_004641499.1].